A KEGG organism pathway
Organism: Moraxella nasicaprae (Prokaryotes > Bacteria > other Gammaproteobacteria > Moraxella) (part 1 of 5)
Projected from a reference pathway through KEGG orthologs, so not all of it need apply to this organism.

Reaction sequence 1:
1) Acetyl-[acyl-carrier protein] + Malonyl-[acyl-carrier protein] <=> Acetoacetyl-[acp]. Acetyl-[acyl-carrier protein] + Malonyl-[acyl-carrier protein] <=> Acetoacetyl-[acp] + CO2 + Acyl-carrier protein (R04355, EC 2.3.1.179, 2.3.1.41). Catalysed by 3-oxoacyl-[acyl-carrier-protein] synthase I: LU297_06260; 3-oxoacyl-[acyl-carrier-protein] synthase II: fabF (LU297_05080).
2) Acetoacetyl-[acp] <=> (3R)-3-Hydroxybutanoyl-[acyl-carrier protein]. (3R)-3-Hydroxybutanoyl-[acyl-carrier protein] + NADP+ <=> Acetoacetyl-[acp] + NADPH + H+ (R04533, EC 1.1.1.100). Catalysed by 3-oxoacyl-[acyl-carrier protein] reductase: LU297_01640, fabG (LU297_03360).
3) (3R)-3-Hydroxybutanoyl-[acyl-carrier protein] <=> But-2-enoyl-[acyl-carrier protein]. (3R)-3-Hydroxybutanoyl-[acyl-carrier protein] <=> But-2-enoyl-[acyl-carrier protein] + H2O (R04428, EC 4.2.1.59). Catalysed by 3-hydroxyacyl-[acyl-carrier-protein] dehydratase: fabZ (LU297_01335).
4) But-2-enoyl-[acyl-carrier protein] <=> Butyryl-[acp]. Butyryl-[acp] + NAD+ <=> But-2-enoyl-[acyl-carrier protein] + NADH + H+ (R04429, EC 1.3.1.9). Catalysed by enoyl-[acyl-carrier protein] reductase I: LU297_09530. Alternatively: Butyryl-[acp] + NADP+ <=> But-2-enoyl-[acyl-carrier protein] + NADPH + H+ (R04430, EC 1.3.1.10). Catalysed by enoyl-[acyl-carrier protein] reductase I: LU297_09530.
5) Butyryl-[acp] + Malonyl-[acyl-carrier protein] <=> 3-Oxohexanoyl-[acp]. Butyryl-[acp] + Malonyl-[acyl-carrier protein] <=> 3-Oxohexanoyl-[acp] + CO2 + Acyl-carrier protein (R04952, EC 2.3.1.179, 2.3.1.41). Catalysed by 3-oxoacyl-[acyl-carrier-protein] synthase I: LU297_06260; 3-oxoacyl-[acyl-carrier-protein] synthase II: fabF.
6) 3-Oxohexanoyl-[acp] <=> (3R)-3-Hydroxyhexanoyl-[acyl-carrier protein]. (3R)-3-Hydroxyhexanoyl-[acyl-carrier protein] + NADP+ <=> 3-Oxohexanoyl-[acp] + NADPH + H+ (R04953, EC 1.1.1.100). Catalysed by 3-oxoacyl-[acyl-carrier protein] reductase: LU297_01640, fabG.
7) (3R)-3-Hydroxyhexanoyl-[acyl-carrier protein] <=> trans-Hex-2-enoyl-[acp]. (3R)-3-Hydroxyhexanoyl-[acyl-carrier protein] <=> trans-Hex-2-enoyl-[acp] + H2O (R04954, EC 4.2.1.59). Catalysed by 3-hydroxyacyl-[acyl-carrier-protein] dehydratase: fabZ.
8) trans-Hex-2-enoyl-[acp] <=> Hexanoyl-[acp]. Hexanoyl-[acp] + NAD+ <=> trans-Hex-2-enoyl-[acp] + NADH + H+ (R04955, EC 1.3.1.9). Catalysed by enoyl-[acyl-carrier protein] reductase I: LU297_09530. Alternatively: Hexanoyl-[acp] + NADP+ <=> trans-Hex-2-enoyl-[acp] + NADPH + H+ (R04956, EC 1.3.1.10). Catalysed by enoyl-[acyl-carrier protein] reductase I: LU297_09530.
9) Hexanoyl-[acp] + Malonyl-[acyl-carrier protein] <=> 3-Oxooctanoyl-[acp]. Hexanoyl-[acp] + Malonyl-[acyl-carrier protein] <=> 3-Oxooctanoyl-[acp] + CO2 + Acyl-carrier protein (R04957, EC 2.3.1.179, 2.3.1.41). Catalysed by 3-oxoacyl-[acyl-carrier-protein] synthase I: LU297_06260; 3-oxoacyl-[acyl-carrier-protein] synthase II: fabF.
10) 3-Oxooctanoyl-[acp] <=> (3R)-3-Hydroxyoctanoyl-[acyl-carrier protein]. (3R)-3-Hydroxyoctanoyl-[acyl-carrier protein] + NADP+ <=> 3-Oxooctanoyl-[acp] + NADPH + H+ (R04536, EC 1.1.1.100). Catalysed by 3-oxoacyl-[acyl-carrier protein] reductase: LU297_01640, fabG.
11) (3R)-3-Hydroxyoctanoyl-[acyl-carrier protein] <=> trans-Oct-2-enoyl-[acp]. (3R)-3-Hydroxyoctanoyl-[acyl-carrier protein] <=> trans-Oct-2-enoyl-[acp] + H2O (R04537, EC 4.2.1.59). Catalysed by 3-hydroxyacyl-[acyl-carrier-protein] dehydratase: fabZ.
12) trans-Oct-2-enoyl-[acp] <=> Octanoyl-[acp]. Octanoyl-[acp] + NAD+ <=> trans-Oct-2-enoyl-[acp] + NADH + H+ (R04958, EC 1.3.1.9). Catalysed by enoyl-[acyl-carrier protein] reductase I: LU297_09530. Alternatively: Octanoyl-[acp] + NADP+ <=> trans-Oct-2-enoyl-[acp] + NADPH + H+ (R04959, EC 1.3.1.10). Catalysed by enoyl-[acyl-carrier protein] reductase I: LU297_09530.
13) Octanoyl-[acp] + Malonyl-[acyl-carrier protein] <=> 3-Oxodecanoyl-[acp]. Octanoyl-[acp] + Malonyl-[acyl-carrier protein] <=> 3-Oxodecanoyl-[acp] + CO2 + Acyl-carrier protein (R04960, EC 2.3.1.179, 2.3.1.41). Catalysed by 3-oxoacyl-[acyl-carrier-protein] synthase I: LU297_06260; 3-oxoacyl-[acyl-carrier-protein] synthase II: fabF.
14) 3-Oxodecanoyl-[acp] <=> (3R)-3-Hydroxydecanoyl-[acyl-carrier protein]. (3R)-3-Hydroxydecanoyl-[acyl-carrier protein] + NADP+ <=> 3-Oxodecanoyl-[acp] + NADPH (R04534, EC 1.1.1.100). Catalysed by 3-oxoacyl-[acyl-carrier protein] reductase: LU297_01640, fabG.
15) (3R)-3-Hydroxydecanoyl-[acyl-carrier protein] <=> trans-Dec-2-enoyl-[acp]. (3R)-3-Hydroxydecanoyl-[acyl-carrier protein] <=> trans-Dec-2-enoyl-[acp] + H2O (R04535, EC 4.2.1.59). Catalysed by 3-hydroxyacyl-[acyl-carrier-protein] dehydratase: fabZ.
16) trans-Dec-2-enoyl-[acp] <=> Decanoyl-[acp]. Decanoyl-[acp] + NAD+ <=> trans-Dec-2-enoyl-[acp] + NADH + H+ (R04961, EC 1.3.1.9). Catalysed by enoyl-[acyl-carrier protein] reductase I: LU297_09530. Alternatively: Decanoyl-[acp] + NADP+ <=> trans-Dec-2-enoyl-[acp] + NADPH + H+ (R04962, EC 1.3.1.10). Catalysed by enoyl-[acyl-carrier protein] reductase I: LU297_09530.
17) Decanoyl-[acp] + Malonyl-[acyl-carrier protein] <=> 3-Oxododecanoyl-[acp]. Decanoyl-[acp] + Malonyl-[acyl-carrier protein] <=> 3-Oxododecanoyl-[acp] + CO2 + Acyl-carrier protein (R04963, EC 2.3.1.179, 2.3.1.41). Catalysed by 3-oxoacyl-[acyl-carrier-protein] synthase I: LU297_06260; 3-oxoacyl-[acyl-carrier-protein] synthase II: fabF.
18) 3-Oxododecanoyl-[acp] <=> (3R)-3-Hydroxydodecanoyl-[acyl-carrier protein]. (3R)-3-Hydroxydodecanoyl-[acyl-carrier protein] + NADP+ <=> 3-Oxododecanoyl-[acp] + NADPH + H+ (R04964, EC 1.1.1.100). Catalysed by 3-oxoacyl-[acyl-carrier protein] reductase: LU297_01640, fabG.
19) (3R)-3-Hydroxydodecanoyl-[acyl-carrier protein] <=> trans-Dodec-2-enoyl-[acp]. (3R)-3-Hydroxydodecanoyl-[acyl-carrier protein] <=> trans-Dodec-2-enoyl-[acp] + H2O (R04965, EC 4.2.1.59). Catalysed by 3-hydroxyacyl-[acyl-carrier-protein] dehydratase: fabZ.
20) trans-Dodec-2-enoyl-[acp] <=> Dodecanoyl-[acyl-carrier protein]. Dodecanoyl-[acyl-carrier protein] + NAD+ <=> trans-Dodec-2-enoyl-[acp] + NADH + H+ (R04724, EC 1.3.1.9). Catalysed by enoyl-[acyl-carrier protein] reductase I: LU297_09530. Alternatively: Dodecanoyl-[acyl-carrier protein] + NADP+ <=> trans-Dodec-2-enoyl-[acp] + NADPH + H+ (R04725, EC 1.3.1.10). Catalysed by enoyl-[acyl-carrier protein] reductase I: LU297_09530.
21) Dodecanoyl-[acyl-carrier protein] + Malonyl-[acyl-carrier protein] <=> 3-Oxotetradecanoyl-[acp]. Dodecanoyl-[acyl-carrier protein] + Malonyl-[acyl-carrier protein] <=> 3-Oxotetradecanoyl-[acp] + CO2 + Acyl-carrier protein (R04726, EC 2.3.1.179, 2.3.1.41). Catalysed by 3-oxoacyl-[acyl-carrier-protein] synthase I: LU297_06260; 3-oxoacyl-[acyl-carrier-protein] synthase II: fabF.
22) 3-Oxotetradecanoyl-[acp] <=> (3R)-3-Hydroxytetradecanoyl-[acyl-carrier protein]. (3R)-3-Hydroxytetradecanoyl-[acyl-carrier protein] + NADP+ <=> 3-Oxotetradecanoyl-[acp] + NADPH + H+ (R04566, EC 1.1.1.100). Catalysed by 3-oxoacyl-[acyl-carrier protein] reductase: LU297_01640, fabG.
23) (3R)-3-Hydroxytetradecanoyl-[acyl-carrier protein] <=> trans-Tetradec-2-enoyl-[acp]. (3R)-3-Hydroxytetradecanoyl-[acyl-carrier protein] <=> trans-Tetradec-2-enoyl-[acp] + H2O (R04568, EC 4.2.1.59). Catalysed by 3-hydroxyacyl-[acyl-carrier-protein] dehydratase: fabZ.
24) trans-Tetradec-2-enoyl-[acp] <=> Tetradecanoyl-[acp]. Tetradecanoyl-[acp] + NAD+ <=> trans-Tetradec-2-enoyl-[acp] + NADH + H+ (R04966, EC 1.3.1.9). Catalysed by enoyl-[acyl-carrier protein] reductase I: LU297_09530. Alternatively: Tetradecanoyl-[acp] + NADP+ <=> trans-Tetradec-2-enoyl-[acp] + NADPH + H+ (R04967, EC 1.3.1.10). Catalysed by enoyl-[acyl-carrier protein] reductase I: LU297_09530.
25) Tetradecanoyl-[acp] + Malonyl-[acyl-carrier protein] <=> 3-Oxohexadecanoyl-[acp]. Tetradecanoyl-[acp] + Malonyl-[acyl-carrier protein] <=> 3-Oxohexadecanoyl-[acp] + CO2 + Acyl-carrier protein (R04968, EC 2.3.1.179, 2.3.1.41). Catalysed by 3-oxoacyl-[acyl-carrier-protein] synthase I: LU297_06260; 3-oxoacyl-[acyl-carrier-protein] synthase II: fabF.
26) 3-Oxohexadecanoyl-[acp] <=> (3R)-3-Hydroxypalmitoyl-[acyl-carrier protein]. (3R)-3-Hydroxypalmitoyl-[acyl-carrier protein] + NADP+ <=> 3-Oxohexadecanoyl-[acp] + NADPH + H+ (R04543, EC 1.1.1.100). Catalysed by 3-oxoacyl-[acyl-carrier protein] reductase: LU297_01640, fabG.
27) (3R)-3-Hydroxypalmitoyl-[acyl-carrier protein] <=> trans-Hexadec-2-enoyl-[acp]. (3R)-3-Hydroxypalmitoyl-[acyl-carrier protein] <=> trans-Hexadec-2-enoyl-[acp] + H2O (R04544, EC 4.2.1.59). Catalysed by 3-hydroxyacyl-[acyl-carrier-protein] dehydratase: fabZ.
28) trans-Hexadec-2-enoyl-[acp] <=> Hexadecanoyl-[acp]. Hexadecanoyl-[acp] + NAD+ <=> trans-Hexadec-2-enoyl-[acp] + NADH + H+ (R04969, EC 1.3.1.9). Catalysed by enoyl-[acyl-carrier protein] reductase I: LU297_09530. Alternatively: Hexadecanoyl-[acp] + NADP+ <=> trans-Hexadec-2-enoyl-[acp] + NADPH + H+ (R04970, EC 1.3.1.10). Catalysed by enoyl-[acyl-carrier protein] reductase I: LU297_09530.

Reaction sequence 2:
1) Acetyl-CoA + Oxaloacetate <=> Citrate. Citrate + CoA <=> Acetyl-CoA + H2O + Oxaloacetate (R00351, EC 2.3.3.1). Catalysed by citrate synthase: gltA (LU297_05390).
2) Citrate <=> Isocitrate. Citrate <=> cis-Aconitate + H2O (R01325, EC 4.2.1.3). Catalysed by aconitate hydratase 2 / 2-methylisocitrate dehydratase: LU297_07185. Then: Isocitrate <=> cis-Aconitate + H2O (R01900, EC 4.2.1.3). Catalysed by aconitate hydratase 2 / 2-methylisocitrate dehydratase: LU297_07185. Alternatively: Citrate <=> Isocitrate (R01324, EC 4.2.1.3). Catalysed by aconitate hydratase 2 / 2-methylisocitrate dehydratase: LU297_07185.
3) Isocitrate <=> 2-Oxoglutarate. Isocitrate + NADP+ <=> Oxalosuccinate + NADPH + H+ (R01899, EC 1.1.1.42). Catalysed by isocitrate dehydrogenase: LU297_07515. Then: Oxalosuccinate <=> 2-Oxoglutarate + CO2 (R00268, EC 1.1.1.42). Catalysed by isocitrate dehydrogenase: LU297_07515. Alternatively: Isocitrate + NADP+ <=> 2-Oxoglutarate + CO2 + NADPH + H+ (R00267, EC 1.1.1.42). Catalysed by isocitrate dehydrogenase: LU297_07515.
4) 2-Oxoglutarate + Enzyme N6-(lipoyl)lysine => [Dihydrolipoyllysine-residue succinyltransferase] S-succinyldihydrolipoyllysine. 2-Oxoglutarate + Thiamin diphosphate <=> 3-Carboxy-1-hydroxypropyl-ThPP + CO2 (R00621, EC 1.2.4.2). Catalysed by 2-oxoglutarate dehydrogenase E1 component: LU297_05780. Then: 3-Carboxy-1-hydroxypropyl-ThPP + Enzyme N6-(lipoyl)lysine <=> [Dihydrolipoyllysine-residue succinyltransferase] S-succinyldihydrolipoyllysine + Thiamin diphosphate (R03316, EC 1.2.4.2). Catalysed by 2-oxoglutarate dehydrogenase E1 component: LU297_05780. Alternatively: 2-Oxoglutarate + Enzyme N6-(lipoyl)lysine <=> [Dihydrolipoyllysine-residue succinyltransferase] S-succinyldihydrolipoyllysine + CO2 (R01700, EC 1.2.4.2). Catalysed by 2-oxoglutarate dehydrogenase E1 component: LU297_05780.
5) [Dihydrolipoyllysine-residue succinyltransferase] S-succinyldihydrolipoyllysine => Succinyl-CoA + Enzyme N6-(dihydrolipoyl)lysine. Succinyl-CoA + Enzyme N6-(dihydrolipoyl)lysine <=> CoA + [Dihydrolipoyllysine-residue succinyltransferase] S-succinyldihydrolipoyllysine (R02570, EC 2.3.1.61). Catalysed by 2-oxoglutarate dehydrogenase E2 component (dihydrolipoamide succinyltransferase): odhB (LU297_05785).
6) Enzyme N6-(dihydrolipoyl)lysine <=> Enzyme N6-(lipoyl)lysine. Enzyme N6-(dihydrolipoyl)lysine + NAD+ <=> Enzyme N6-(lipoyl)lysine + NADH + H+ (R07618, EC 1.8.1.4). Catalysed by dihydrolipoyl dehydrogenase: lpdA (LU297_05790).
7) Succinyl-CoA <=> Succinate. Succinyl-CoA + Acetate <=> Acetyl-CoA + Succinate (R10343, EC 2.8.3.18). Catalysed by succinyl-CoA:acetate CoA-transferase: LU297_01695.
8) Succinate <=> Fumarate. Quinone + Succinate <=> Hydroquinone + Fumarate (R02164, EC 1.3.5.1). Catalysed by succinate dehydrogenase flavoprotein subunit: sdhA (LU297_05410); succinate dehydrogenase iron-sulfur subunit: LU297_05415; succinate dehydrogenase cytochrome b subunit: sdhC (LU297_05400); succinate dehydrogenase membrane anchor subunit: sdhD (LU297_05405).
9) Fumarate <=> (S)-Malate. (S)-Malate <=> Fumarate + H2O (R01082, EC 4.2.1.2). Catalysed by fumarate hydratase, class I: LU297_05990; fumarate hydratase, class II: fumC (LU297_08620).
10) (S)-Malate <=> Oxaloacetate. (S)-Malate + NAD+ <=> Oxaloacetate + NADH + H+ (R00342, EC 1.1.1.37). Catalysed by malate dehydrogenase: LU297_07610. Alternatively: (S)-Malate + Quinone <=> Oxaloacetate + Hydroquinone (R00361, EC 1.1.5.4). Catalysed by malate dehydrogenase (quinone): mqo (LU297_03830).

Reaction sequence 3:
1) Pyruvate <=> (S)-2-Acetolactate. (S)-2-Acetolactate + CO2 <=> 2 Pyruvate (R00226, EC 2.2.1.6). Catalysed by acetolactate synthase I/II/III large subunit: LU297_03330; acetolactate synthase I/III small subunit: ilvN (LU297_03325).
2) (S)-2-Acetolactate <=> 3-Hydroxy-3-methyl-2-oxobutanoic acid (R05071, EC 1.1.1.86). Catalysed by ketol-acid reductoisomerase: ilvC (LU297_03315).
3) 3-Hydroxy-3-methyl-2-oxobutanoic acid => (R)-2,3-Dihydroxy-3-methylbutanoate. (R)-2,3-Dihydroxy-3-methylbutanoate + NADP+ <=> 3-Hydroxy-3-methyl-2-oxobutanoic acid + NADPH + H+ (R04440, EC 1.1.1.86). Catalysed by ketol-acid reductoisomerase: ilvC.
- Alternative to steps 2-3: (S)-2-Acetolactate => (R)-2,3-Dihydroxy-3-methylbutanoate. (R)-2,3-Dihydroxy-3-methylbutanoate + NADP+ <=> (S)-2-Acetolactate + NADPH + H+ (R04439, EC 1.1.1.86). Catalysed by ketol-acid reductoisomerase: ilvC.
4) (R)-2,3-Dihydroxy-3-methylbutanoate <=> 3-Methyl-2-oxobutanoic acid. (R)-2,3-Dihydroxy-3-methylbutanoate <=> 3-Methyl-2-oxobutanoic acid + H2O (R04441, EC 4.2.1.9). Catalysed by dihydroxy-acid dehydratase: ilvD (LU297_01450).
5) 3-Methyl-2-oxobutanoic acid <=> L-Valine. L-Valine + 2-Oxoglutarate <=> 3-Methyl-2-oxobutanoic acid + L-Glutamate (R01214, EC 2.6.1.42). Catalysed by branched-chain amino acid aminotransferase: LU297_00060.
6) New starting compound: 2-Oxobutanoate <=> (S)-2-Aceto-2-hydroxybutanoate. Pyruvate + 2-Oxobutanoate <=> (S)-2-Aceto-2-hydroxybutanoate + CO2 (R08648, EC 2.2.1.6). Catalysed by acetolactate synthase I/II/III large subunit: LU297_03330; acetolactate synthase I/III small subunit: ilvN.
7) (S)-2-Aceto-2-hydroxybutanoate <=> (R)-3-Hydroxy-3-methyl-2-oxopentanoate (R05069, EC 1.1.1.86). Catalysed by ketol-acid reductoisomerase: ilvC.
8) (R)-3-Hydroxy-3-methyl-2-oxopentanoate => (R)-2,3-Dihydroxy-3-methylpentanoate. (R)-2,3-Dihydroxy-3-methylpentanoate + NADP+ <=> (R)-3-Hydroxy-3-methyl-2-oxopentanoate + NADPH + H+ (R05068, EC 1.1.1.86). Catalysed by ketol-acid reductoisomerase: ilvC.
9) (R)-2,3-Dihydroxy-3-methylpentanoate <=> (S)-3-Methyl-2-oxopentanoic acid. (R)-2,3-Dihydroxy-3-methylpentanoate <=> (S)-3-Methyl-2-oxopentanoic acid + H2O (R05070, EC 4.2.1.9). Catalysed by dihydroxy-acid dehydratase: ilvD.
10) (S)-3-Methyl-2-oxopentanoic acid <=> L-Isoleucine. L-Isoleucine + 2-Oxoglutarate <=> (S)-3-Methyl-2-oxopentanoic acid + L-Glutamate (R02199, EC 2.6.1.42). Catalysed by branched-chain amino acid aminotransferase: LU297_00060.

Reaction sequence 4:
1) 5-Phospho-alpha-D-ribose 1-diphosphate + L-Glutamine <=> 5-Phosphoribosylamine. 5-Phosphoribosylamine + Diphosphate + L-Glutamate <=> L-Glutamine + 5-Phospho-alpha-D-ribose 1-diphosphate + H2O (R01072, EC 2.4.2.14). Catalysed by amidophosphoribosyltransferase: purF (LU297_09500).
2) 5-Phosphoribosylamine <=> 5'-Phosphoribosylglycinamide. ATP + 5-Phosphoribosylamine + Glycine <=> ADP + Orthophosphate + 5'-Phosphoribosylglycinamide (R04144, EC 6.3.4.13). Catalysed by phosphoribosylamine---glycine ligase: purD (LU297_09260).
3) 5'-Phosphoribosylglycinamide <=> 5'-Phosphoribosyl-N-formylglycinamide. 10-Formyltetrahydrofolate + 5'-Phosphoribosylglycinamide <=> Tetrahydrofolate + 5'-Phosphoribosyl-N-formylglycinamide (R04325, EC 2.1.2.2). Catalysed by phosphoribosylglycinamide formyltransferase 1: purN (LU297_07815).
4) 5'-Phosphoribosyl-N-formylglycinamide <=> 2-(Formamido)-N1-(5'-phosphoribosyl)acetamidine. ATP + 5'-Phosphoribosyl-N-formylglycinamide + L-Glutamine + H2O <=> ADP + Orthophosphate + 2-(Formamido)-N1-(5'-phosphoribosyl)acetamidine + L-Glutamate (R04463, EC 6.3.5.3). Catalysed by phosphoribosylformylglycinamidine synthase: purL (LU297_04365).
5) 2-(Formamido)-N1-(5'-phosphoribosyl)acetamidine <=> Aminoimidazole ribotide. ATP + 2-(Formamido)-N1-(5'-phosphoribosyl)acetamidine <=> ADP + Orthophosphate + Aminoimidazole ribotide (R04208, EC 6.3.3.1). Catalysed by phosphoribosylformylglycinamidine cyclo-ligase: purM (LU297_07810).
6) Aminoimidazole ribotide <=> 5-Carboxyamino-1-(5-phospho-D-ribosyl)imidazole. ATP + Aminoimidazole ribotide + HCO3- <=> ADP + Orthophosphate + 5-Carboxyamino-1-(5-phospho-D-ribosyl)imidazole (R07404, EC 6.3.4.18). Catalysed by 5-(carboxyamino)imidazole ribonucleotide synthase: LU297_03260.
7) 5-Carboxyamino-1-(5-phospho-D-ribosyl)imidazole <=> 1-(5-Phospho-D-ribosyl)-5-amino-4-imidazolecarboxylate (R07405, EC 5.4.99.18). Catalysed by 5-(carboxyamino)imidazole ribonucleotide mutase: purE (LU297_03255).
8) 1-(5-Phospho-D-ribosyl)-5-amino-4-imidazolecarboxylate <=> 1-(5'-Phosphoribosyl)-5-amino-4-(N-succinocarboxamide)-imidazole. ATP + 1-(5-Phospho-D-ribosyl)-5-amino-4-imidazolecarboxylate + L-Aspartate <=> ADP + Orthophosphate + 1-(5'-Phosphoribosyl)-5-amino-4-(N-succinocarboxamide)-imidazole (R04591, EC 6.3.2.6). Catalysed by phosphoribosylaminoimidazole-succinocarboxamide synthase: LU297_05545.
9) 1-(5'-Phosphoribosyl)-5-amino-4-(N-succinocarboxamide)-imidazole <=> 1-(5'-Phosphoribosyl)-5-amino-4-imidazolecarboxamide. 1-(5'-Phosphoribosyl)-5-amino-4-(N-succinocarboxamide)-imidazole <=> Fumarate + 1-(5'-Phosphoribosyl)-5-amino-4-imidazolecarboxamide (R04559, EC 4.3.2.2). Catalysed by adenylosuccinate lyase: purB (LU297_08805).
10) 1-(5'-Phosphoribosyl)-5-amino-4-imidazolecarboxamide <=> 1-(5'-Phosphoribosyl)-5-formamido-4-imidazolecarboxamide. 10-Formyltetrahydrofolate + 1-(5'-Phosphoribosyl)-5-amino-4-imidazolecarboxamide <=> Tetrahydrofolate + 1-(5'-Phosphoribosyl)-5-formamido-4-imidazolecarboxamide (R04560, EC 2.1.2.3). Catalysed by phosphoribosylaminoimidazolecarboxamide formyltransferase / IMP cyclohydrolase: purH (LU297_07870).
11) 1-(5'-Phosphoribosyl)-5-formamido-4-imidazolecarboxamide <=> IMP. IMP + H2O <=> 1-(5'-Phosphoribosyl)-5-formamido-4-imidazolecarboxamide (R01127, EC 3.5.4.10). Catalysed by phosphoribosylaminoimidazolecarboxamide formyltransferase / IMP cyclohydrolase: purH.

Reaction sequence 5:
1) L-Glutamate <=> L-Glutamyl-tRNA(Glu). tRNA(Glu) + L-Glutamate + ATP <=> L-Glutamyl-tRNA(Glu) + Diphosphate + AMP (R05578, EC 6.1.1.17). Catalysed by glutamyl-tRNA synthetase: gltX (LU297_03950).
2) L-Glutamyl-tRNA(Glu) <=> (S)-4-Amino-5-oxopentanoate. L-Glutamyl-tRNA(Glu) + NADPH + H+ <=> (S)-4-Amino-5-oxopentanoate + tRNA(Glu) + NADP+ (R04109, EC 1.2.1.70). Catalysed by glutamyl-tRNA reductase: hemA (LU297_06210).
3) (S)-4-Amino-5-oxopentanoate <=> 5-Aminolevulinate. 5-Aminolevulinate <=> (S)-4-Amino-5-oxopentanoate (R02272, EC 5.4.3.8). Catalysed by glutamate-1-semialdehyde 2,1-aminomutase: hemL (LU297_03695).
4) 5-Aminolevulinate <=> Porphobilinogen. 2 5-Aminolevulinate <=> Porphobilinogen + 2 H2O (R00036, EC 4.2.1.24). Catalysed by porphobilinogen synthase: hemB (LU297_02855).
5) Porphobilinogen <=> Hydroxymethylbilane. 4 Porphobilinogen + H2O <=> Hydroxymethylbilane + 4 Ammonia (R00084, EC 2.5.1.61). Catalysed by hydroxymethylbilane synthase: hemC (LU297_04800).
6) Hydroxymethylbilane <=> Uroporphyrinogen III. Hydroxymethylbilane <=> Uroporphyrinogen III + H2O (R03165, EC 4.2.1.75). Catalysed by uroporphyrinogen-III synthase: LU297_04805.
7) Uroporphyrinogen III <=> Coproporphyrinogen III. Uroporphyrinogen III <=> Coproporphyrinogen III + 4 CO2 (R03197, EC 4.1.1.37). Catalysed by uroporphyrinogen decarboxylase: hemE (LU297_01215).
8) Coproporphyrinogen III <=> Protoporphyrinogen IX. Coproporphyrinogen III + Oxygen <=> Protoporphyrinogen IX + 2 CO2 + 2 H2O (R03220, EC 1.3.3.3). Catalysed by coproporphyrinogen III oxidase: hemF (LU297_01070). Alternatively: Coproporphyrinogen III + 2 S-Adenosyl-L-methionine <=> Protoporphyrinogen IX + 2 CO2 + 2 L-Methionine + 2 5'-Deoxyadenosine (R06895, EC 1.3.98.3). Catalysed by oxygen-independent coproporphyrinogen III oxidase: hemN (LU297_03630).
9) Protoporphyrinogen IX <=> Protoporphyrin. Protoporphyrinogen IX + 3 Acceptor <=> Protoporphyrin + 3 Reduced acceptor (R12605, EC 1.3.99.-). Catalysed by protoporphyrinogen IX oxidase: hemJ (LU297_03095).
10) Protoporphyrin <=> Heme. Protoporphyrin + Fe2+ <=> Heme + 2 H+ (R00310, EC 4.98.1.1). Catalysed by protoporphyrin/coproporphyrin ferrochelatase: hemH (LU297_07395).

Reaction sequence 6:
1) 5-Phospho-alpha-D-ribose 1-diphosphate <=> 1-(5-Phospho-D-ribosyl)-ATP. 1-(5-Phospho-D-ribosyl)-ATP + Diphosphate <=> ATP + 5-Phospho-alpha-D-ribose 1-diphosphate (R01071, EC 2.4.2.17). Catalysed by ATP phosphoribosyltransferase: hisG (LU297_05975); ATP phosphoribosyltransferase regulatory subunit: LU297_08605.
2) 1-(5-Phospho-D-ribosyl)-ATP <=> Phosphoribosyl-AMP. 1-(5-Phospho-D-ribosyl)-ATP + H2O <=> Phosphoribosyl-AMP + Diphosphate (R04035, EC 3.6.1.31). Catalysed by phosphoribosyl-AMP cyclohydrolase / phosphoribosyl-ATP pyrophosphohydrolase: hisIE (LU297_04630).
3) Phosphoribosyl-AMP <=> 5-(5-Phospho-D-ribosylaminoformimino)-1-(5-phosphoribosyl)-imidazole-4-carboxamide. Phosphoribosyl-AMP + H2O <=> 5-(5-Phospho-D-ribosylaminoformimino)-1-(5-phosphoribosyl)-imidazole-4-carboxamide (R04037, EC 3.5.4.19). Catalysed by phosphoribosyl-AMP cyclohydrolase / phosphoribosyl-ATP pyrophosphohydrolase: hisIE.
4) 5-(5-Phospho-D-ribosylaminoformimino)-1-(5-phosphoribosyl)-imidazole-4-carboxamide <=> N-(5'-Phospho-D-1'-ribulosylformimino)-5-amino-1-(5''-phospho-D-ribosyl)-4-imidazolecarboxamide (R04640, EC 5.3.1.16). Catalysed by phosphoribosylformimino-5-aminoimidazole carboxamide ribotide isomerase: hisA (LU297_07060).
5) N-(5'-Phospho-D-1'-ribulosylformimino)-5-amino-1-(5''-phospho-D-ribosyl)-4-imidazolecarboxamide <=> D-erythro-1-(Imidazol-4-yl)glycerol 3-phosphate. N-(5'-Phospho-D-1'-ribulosylformimino)-5-amino-1-(5''-phospho-D-ribosyl)-4-imidazolecarboxamide + L-Glutamine <=> D-erythro-1-(Imidazol-4-yl)glycerol 3-phosphate + 1-(5'-Phosphoribosyl)-5-amino-4-imidazolecarboxamide + L-Glutamate (R04558, EC 4.3.2.10). Catalysed by imidazole glycerol-phosphate synthase subunit HisF: hisF (LU297_04010); imidazole glycerol-phosphate synthase subunit HisH: hisH (LU297_04830).
6) D-erythro-1-(Imidazol-4-yl)glycerol 3-phosphate <=> 3-(Imidazol-4-yl)-2-oxopropyl phosphate. D-erythro-1-(Imidazol-4-yl)glycerol 3-phosphate <=> 3-(Imidazol-4-yl)-2-oxopropyl phosphate + H2O (R03457, EC 4.2.1.19). Catalysed by imidazoleglycerol-phosphate dehydratase: hisB (LU297_04835).
7) 3-(Imidazol-4-yl)-2-oxopropyl phosphate <=> L-Histidinol phosphate. L-Histidinol phosphate + 2-Oxoglutarate <=> 3-(Imidazol-4-yl)-2-oxopropyl phosphate + L-Glutamate (R03243, EC 2.6.1.9). Catalysed by histidinol-phosphate aminotransferase: hisC (LU297_05985).
8) L-Histidinol phosphate <=> L-Histidinol. L-Histidinol phosphate + H2O <=> L-Histidinol + Orthophosphate (R03013, EC 3.1.3.15). Catalysed by histidinol-phosphatase: LU297_01705.
9) L-Histidinol <=> L-Histidinal. L-Histidinol + NAD+ <=> L-Histidinal + NADH + H+ (R03012, EC 1.1.1.23). Catalysed by histidinol dehydrogenase: hisD (LU297_05980).
10) L-Histidinal <=> L-Histidine. L-Histidinal + H2O + NAD+ <=> L-Histidine + NADH + H+ (R01163, EC 1.1.1.23). Catalysed by histidinol dehydrogenase: hisD.

Reaction sequence 7:
1) Oxaloacetate <=> Phosphoenolpyruvate. GTP + Oxaloacetate <=> GDP + Phosphoenolpyruvate + CO2 (R00431, EC 4.1.1.32). Catalysed by phosphoenolpyruvate carboxykinase (GTP): LU297_00700. Alternatively: ITP + Oxaloacetate <=> IDP + Phosphoenolpyruvate + CO2 (R00726, EC 4.1.1.32). Catalysed by phosphoenolpyruvate carboxykinase (GTP): LU297_00700.
2) Phosphoenolpyruvate <=> 2-Phospho-D-glycerate. 2-Phospho-D-glycerate <=> Phosphoenolpyruvate + H2O (R00658, EC 4.2.1.11). Catalysed by enolase 1/2/3: eno (LU297_02505).
3) 2-Phospho-D-glycerate <=> 3-Phospho-D-glycerate (R01518, EC 5.4.2.11, 5.4.2.12). Catalysed by 2,3-bisphosphoglycerate-dependent phosphoglycerate mutase: LU297_08595; 2,3-bisphosphoglycerate-independent phosphoglycerate mutase: gpmI (LU297_00720).
4) 3-Phospho-D-glycerate <=> 3-Phospho-D-glyceroyl phosphate. ATP + 3-Phospho-D-glycerate <=> ADP + 3-Phospho-D-glyceroyl phosphate (R01512, EC 2.7.2.3). Catalysed by phosphoglycerate kinase: LU297_09595.
5) 3-Phospho-D-glyceroyl phosphate <=> D-Glyceraldehyde 3-phosphate. D-Glyceraldehyde 3-phosphate + Orthophosphate + NAD+ <=> 3-Phospho-D-glyceroyl phosphate + NADH + H+ (R01061, EC 1.2.1.12). Catalysed by glyceraldehyde 3-phosphate dehydrogenase (phosphorylating): LU297_01235, LU297_02600.
6) D-Glyceraldehyde 3-phosphate <=> Glycerone phosphate (R01015, EC 5.3.1.1). Catalysed by triosephosphate isomerase (TIM): tpiA (LU297_05880).
7) Glycerone phosphate + D-Glyceraldehyde 3-phosphate <=> D-Fructose 1,6-bisphosphate. D-Fructose 1,6-bisphosphate <=> Glycerone phosphate + D-Glyceraldehyde 3-phosphate (R01068, EC 4.1.2.13). Catalysed by fructose-bisphosphate aldolase, class II: fba (LU297_09605).
8) D-Fructose 1,6-bisphosphate <=> D-Fructose 6-phosphate. D-Fructose 1,6-bisphosphate + H2O <=> D-Fructose 6-phosphate + Orthophosphate (R00762, EC 3.1.3.11). Catalysed by fructose-1,6-bisphosphatase I: LU297_06475.

Reaction sequence 8:
1) ADP <=> dADP. dADP + Thioredoxin disulfide + H2O <=> Thioredoxin + ADP (R02017, EC 1.17.4.1). Catalysed by ribonucleoside-diphosphate reductase alpha chain: nrdA (LU297_00320); ribonucleoside-diphosphate reductase beta chain: nrdB (LU297_00355).
2) dADP <=> dATP. ATP + dADP <=> ADP + dATP (R01137, EC 2.7.4.6). Catalysed by nucleoside-diphosphate kinase: ndk (LU297_08045).
3) New starting compound: GDP <=> dGDP. dGDP + Thioredoxin disulfide + H2O <=> GDP + Thioredoxin (R02019, EC 1.17.4.1). Catalysed by ribonucleoside-diphosphate reductase alpha chain: nrdA; ribonucleoside-diphosphate reductase beta chain: nrdB.
4) dGDP <=> dGTP. ATP + dGDP <=> ADP + dGTP (R01857, EC 2.7.4.6). Catalysed by nucleoside-diphosphate kinase: ndk.
5) New starting compound: CDP <=> dCDP. dCDP + Thioredoxin disulfide + H2O <=> Thioredoxin + CDP (R02024, EC 1.17.4.1). Catalysed by ribonucleoside-diphosphate reductase alpha chain: nrdA; ribonucleoside-diphosphate reductase beta chain: nrdB.
6) dCDP <=> dCTP. ATP + dCDP <=> ADP + dCTP (R02326, EC 2.7.4.6). Catalysed by nucleoside-diphosphate kinase: ndk.
7) New starting compound: UDP <=> dUDP. dUDP + Thioredoxin disulfide + H2O <=> Thioredoxin + UDP (R02018, EC 1.17.4.1). Catalysed by ribonucleoside-diphosphate reductase alpha chain: nrdA; ribonucleoside-diphosphate reductase beta chain: nrdB.
8) dUDP <=> dUTP. ATP + dUDP <=> ADP + dUTP (R02331, EC 2.7.4.6). Catalysed by nucleoside-diphosphate kinase: ndk.

Reaction sequence 9:
1) L-Glutamyl-tRNA(Glu) <=> (S)-4-Amino-5-oxopentanoate. Reaction R04109 (hemA), as in step 2 of reaction sequence 5.
2) (S)-4-Amino-5-oxopentanoate <=> 5-Aminolevulinate. Reaction R02272 (hemL), as in step 3 of reaction sequence 5.
3) 5-Aminolevulinate <=> Porphobilinogen. Reaction R00036 (hemB), as in step 4 of reaction sequence 5.
4) Porphobilinogen <=> Hydroxymethylbilane. Reaction R00084 (hemC), as in step 5 of reaction sequence 5.
5) Hydroxymethylbilane <=> Uroporphyrinogen III. Reaction R03165 (LU297_04805), as in step 6 of reaction sequence 5.
6) Uroporphyrinogen III <=> Precorrin 2. 2 S-Adenosyl-L-methionine + Uroporphyrinogen III <=> 2 S-Adenosyl-L-homocysteine + Precorrin 2 (R03194, EC 2.1.1.107). Catalysed by uroporphyrin-III C-methyltransferase / precorrin-2 dehydrogenase / sirohydrochlorin ferrochelatase: cysG (LU297_08980).
7) Precorrin 2 <=> Sirohydrochlorin. Precorrin 2 + NAD+ <=> Sirohydrochlorin + NADH + H+ (R03947, EC 1.3.1.76). Catalysed by uroporphyrin-III C-methyltransferase / precorrin-2 dehydrogenase / sirohydrochlorin ferrochelatase: cysG.
8) Sirohydrochlorin <=> Siroheme. Siroheme + 2 H+ <=> Fe2+ + Sirohydrochlorin (R02864, EC 4.99.1.4). Catalysed by uroporphyrin-III C-methyltransferase / precorrin-2 dehydrogenase / sirohydrochlorin ferrochelatase: cysG.

Reaction sequence 10:
1) GTP <=> Formamidopyrimidine nucleoside triphosphate. GTP + H2O <=> Formamidopyrimidine nucleoside triphosphate (R00428, EC 3.5.4.16). Catalysed by GTP cyclohydrolase IA: folE (LU297_09525).
2) Formamidopyrimidine nucleoside triphosphate <=> 2,5-Diaminopyrimidine nucleoside triphosphate. Formamidopyrimidine nucleoside triphosphate + H2O <=> 2,5-Diaminopyrimidine nucleoside triphosphate + Formate (R05046, EC 3.5.4.16). Catalysed by GTP cyclohydrolase IA: folE.
3) 2,5-Diaminopyrimidine nucleoside triphosphate <=> 2,5-Diamino-6-(5'-triphosphoryl-3',4'-trihydroxy-2'-oxopentyl)-amino-4-oxopyrimidine (R05048, EC 3.5.4.16). Catalysed by GTP cyclohydrolase IA: folE.
4) 2,5-Diamino-6-(5'-triphosphoryl-3',4'-trihydroxy-2'-oxopentyl)-amino-4-oxopyrimidine <=> 7,8-Dihydroneopterin 3'-triphosphate. 7,8-Dihydroneopterin 3'-triphosphate + H2O <=> 2,5-Diamino-6-(5'-triphosphoryl-3',4'-trihydroxy-2'-oxopentyl)-amino-4-oxopyrimidine (R04639, EC 3.5.4.16). Catalysed by GTP cyclohydrolase IA: folE.
5) 7,8-Dihydroneopterin 3'-triphosphate <=> 6-Carboxy-5,6,7,8-tetrahydropterin. 7,8-Dihydroneopterin 3'-triphosphate + H2O <=> 6-Carboxy-5,6,7,8-tetrahydropterin + Acetaldehyde + Triphosphate (R09959, EC 4.1.2.50). Catalysed by 6-pyruvoyltetrahydropterin/6-carboxytetrahydropterin synthase: LU297_00860.
6) 6-Carboxy-5,6,7,8-tetrahydropterin <=> 7-Carboxy-7-carbaguanine. 6-Carboxy-5,6,7,8-tetrahydropterin <=> 7-Carboxy-7-carbaguanine + Ammonia (R10002, EC 4.3.99.3). Catalysed by 7-carboxy-7-deazaguanine synthase: queE (LU297_06995).
7) 7-Carboxy-7-carbaguanine <=> 7-Cyano-7-carbaguanine. 2 ATP + Ammonia + 7-Carboxy-7-carbaguanine <=> 2 AMP + 2 Diphosphate + 7-Cyano-7-carbaguanine (R09978, EC 6.3.4.20). Catalysed by 7-cyano-7-deazaguanine synthase: queC (LU297_08525).
8) 7-Cyano-7-carbaguanine <=> 7-Aminomethyl-7-carbaguanine. 7-Aminomethyl-7-carbaguanine + 2 NADP+ <=> 7-Cyano-7-carbaguanine + 2 NADPH + 2 H+ (R07605, EC 1.7.1.13). Catalysed by 7-cyano-7-deazaguanine reductase: queF (LU297_07695).

Reaction sequence 11:
1) Phosphoenolpyruvate + D-Erythrose 4-phosphate <=> 2-Dehydro-3-deoxy-D-arabino-heptonate 7-phosphate. Phosphoenolpyruvate + D-Erythrose 4-phosphate + H2O <=> 2-Dehydro-3-deoxy-D-arabino-heptonate 7-phosphate + Orthophosphate (R01826, EC 2.5.1.54). Catalysed by 3-deoxy-7-phosphoheptulonate synthase: LU297_01550.
2) 2-Dehydro-3-deoxy-D-arabino-heptonate 7-phosphate <=> 3-Dehydroquinate. 2-Dehydro-3-deoxy-D-arabino-heptonate 7-phosphate <=> 3-Dehydroquinate + Orthophosphate (R03083, EC 4.2.3.4). Catalysed by 3-dehydroquinate synthase: aroB (LU297_07655).
3) 3-Dehydroquinate <=> 3-Dehydroshikimate. 3-Dehydroquinate <=> 3-Dehydroshikimate + H2O (R03084, EC 4.2.1.10). Catalysed by 3-dehydroquinate dehydratase II: aroQ (LU297_08935).
4) 3-Dehydroshikimate <=> Shikimate. Shikimate + NADP+ <=> 3-Dehydroshikimate + NADPH + H+ (R02413, EC 1.1.1.25). Catalysed by shikimate dehydrogenase: aroE (LU297_05505).
5) Shikimate <=> Shikimate 3-phosphate. ATP + Shikimate <=> ADP + Shikimate 3-phosphate (R02412, EC 2.7.1.71). Catalysed by shikimate kinase: LU297_07650.
6) Shikimate 3-phosphate <=> 5-O-(1-Carboxyvinyl)-3-phosphoshikimate. Phosphoenolpyruvate + Shikimate 3-phosphate <=> Orthophosphate + 5-O-(1-Carboxyvinyl)-3-phosphoshikimate (R03460, EC 2.5.1.19). Catalysed by cyclohexadieny/prephenate dehydrogenase / 3-phosphoshikimate 1-carboxyvinyltransferase: LU297_09290.
7) 5-O-(1-Carboxyvinyl)-3-phosphoshikimate <=> Chorismate. 5-O-(1-Carboxyvinyl)-3-phosphoshikimate <=> Chorismate + Orthophosphate (R01714, EC 4.2.3.5). Catalysed by chorismate synthase: aroC (LU297_09395).

The pathway described above: Metabolic pathways - Moraxella nasicaprae
KEGG pathway mnc01100
Class: Pathway map
